NAD metabolism in Streptococcus pneumoniae GA43265
Subsystem of AGORA2 Streptococcus pneumoniae GA43265, a genome-scale metabolic model of Streptococcus pneumoniae GA43265, version 2.01. It holds 11 reactions and 9 genes.

reaction | equation | compartment | EC | gene rule | PMID
NADK: NAD Kinase | ATP + NAD+ → ADP + H+ + NADP+ | cytosol | 2.7.1.23 | SPAR77_RS08485 | -
NADK2: NAD kinase (dTTP) | dTTP + NAD+ → dTDP + H+ + NADP+ | cytosol | 2.7.1.23 | SPAR77_RS08485 | -
NNDPR: Nicotinate-Nucleotide Diphosphorylase (Carboxylating) | 2 H+ + 5-Phospho-alpha-D-ribose 1-diphosphate + quinolinate(2-) → CO2 + Nicotinate D-ribonucleotide + Diphosphate | cytosol | 2.4.2.19 | 760818.3.1957.peg | -
NNATr: Nicotinate-Nucleotide Adenylyltransferase | ATP + H+ + Nicotinate D-ribonucleotide → Deamino-NAD+ + Diphosphate | cytosol | 2.7.7.1, 2.7.7.18 | 760818.3.1684_4.peg | -
NADS1: NAD synthase (nh3) | ATP + Deamino-NAD+ + Ammonium → AMP + H+ + NAD+ + Diphosphate | cytosol | 6.3.1.5, 6.3.5.1 | 760818.3.1358.peg | -
NNDMBRT: Nicotinate-nucleotide dimethylbenzimidazole phosphoribosyltransferase | 5,6-Dimethylbenzimidazole + Nicotinate D-ribonucleotide → N1-(5-Phospho-alpha-D-ribosyl)-5,6-dimethylbenzimidazole + H+ + Nicotinate | cytosol | 2.4.2.21 | - | -
NAPRT: NAPRTase | H+ + Nicotinate + 5-Phospho-alpha-D-ribose 1-diphosphate → Nicotinate D-ribonucleotide + Diphosphate | cytosol | 2.4.2.11 | SPAR77_RS09760 | -
NP1_r: nucleotide phosphatase | H+ + Nicotinate + alpha-D-Ribose 1-phosphate ⇌ Nicotinate D-ribonucleoside + phosphate | cytosol | 2.4.2.1 | SPAR77_RS07225 or SPAR77_RS07205 | -
NPR: NADH peroxidase | Hydrogen peroxide + H+ + NADH → 2 H2O + NAD+ | cytosol | - | SPAR77_RS09985 | -
PNP: Purine-Nucleoside Phosphorylase | phosphate + N-Ribosylnicotinamide ⇌ H+ + Nicotinamide + alpha-D-Ribose 1-phosphate | cytosol | 2.4.2.-, 2.4.2.1 | (SPAR77_RS07205 or SPAR77_RS07225) or SPAR77_RS07205 | -
NNAM: nicotinamidase | H2O + Nicotinamide → Nicotinate + Ammonium | cytosol | 3.5.1.19 | SPAR77_RS10560 | -